AGORA2 Salmonella enterica subsp arizonae serovar 62 z4 z23: Peptide metabolism
Organism: Salmonella enterica subsp arizonae serovar 62 z4 z23
18 reactions and 7 genes.

reaction | equation | compartment | EC | gene rule | PMID
Hydrolysis of L-alanyl-L-aspartate | L-alanyl-L-aspartate + H2O <=> L-alanine + L-aspartate | cytosol | 3.4.11.23 | SARI_RS13030 or SARI_RS14825 or SARI_RS02275 or SARI_RS09120 or SARI_RS12600 or SARI_RS01580 or SARI_RS14355 | -
Hydrolysis of L-alanyl-L-glutamine | L-alanyl-L-glutamine + H2O <=> L-alanine + L-glutamine | cytosol | 3.4.11.23 | SARI_RS13030 or SARI_RS14825 or SARI_RS02275 or SARI_RS09120 or SARI_RS12600 or SARI_RS01580 or SARI_RS14355 | -
Hydrolysis of L-alanyl-L-glutamate | L-alanyl-L-glutamate + H2O <=> L-alanine + L-glutamate | cytosol | 3.4.11.23 | SARI_RS13030 or SARI_RS14825 or SARI_RS02275 or SARI_RS09120 or SARI_RS12600 or SARI_RS01580 or SARI_RS14355 | -
Hydrolysis of L-alanylglycine | L-alanylglycine + H2O <=> L-alanine + Glycine | cytosol | 3.4.11.23 | SARI_RS13030 or SARI_RS14825 or SARI_RS02275 or SARI_RS09120 or SARI_RS12600 or SARI_RS01580 or SARI_RS14355 | -
Hydrolysis of L-alanyl-L-histidine | L-alanyl-L-histidine + H2O <=> L-alanine + L-histidine | cytosol | 3.4.11.23 | SARI_RS13030 or SARI_RS14825 or SARI_RS02275 or SARI_RS09120 or SARI_RS12600 or SARI_RS01580 or SARI_RS14355 | -
Hydrolysis of L-alanyl-L-leucine | L-alanyl-L-leucine + H2O <=> L-alanine + L-leucine | cytosol | 3.4.11.23 | SARI_RS13030 or SARI_RS14825 or SARI_RS02275 or SARI_RS09120 or SARI_RS12600 or SARI_RS01580 or SARI_RS14355 | -
Hydrolysis of L-alanyl-L-threonine | L-alanyl-L-threonine + H2O <=> L-alanine + L-threonine | cytosol | 3.4.11.23 | SARI_RS13030 or SARI_RS14825 or SARI_RS02275 or SARI_RS09120 or SARI_RS12600 or SARI_RS01580 or SARI_RS14355 | -
Hydrolysis of L-methionyl-L-alanine | H2O + L-methionyl-L-alanine <=> L-alanine + L-methionine | cytosol | 3.4.11.23 | SARI_RS13030 or SARI_RS14825 or SARI_RS02275 or SARI_RS09120 or SARI_RS12600 or SARI_RS01580 or SARI_RS14355 | -
Hydrolysis of Glycyl-L-methionine | Glycyl-L-methionine + H2O <=> Glycine + L-methionine | cytosol | 3.4.11.23 | SARI_RS13030 or SARI_RS14825 or SARI_RS02275 or SARI_RS09120 or SARI_RS12600 or SARI_RS01580 or SARI_RS14355 | -
Hydrolysis of Glycyl-L-asparagine | Glycyl-L-asparagine + H2O <=> L-asparagine + Glycine | cytosol | 3.4.11.23 | SARI_RS13030 or SARI_RS14825 or SARI_RS02275 or SARI_RS09120 or SARI_RS12600 or SARI_RS01580 or SARI_RS14355 | -
Hydrolysis of Glycyl-L-aspartate | Glycyl-L-aspartate + H2O <=> L-aspartate + Glycine | cytosol | 3.4.11.23 | SARI_RS13030 or SARI_RS14825 or SARI_RS02275 or SARI_RS09120 or SARI_RS12600 or SARI_RS01580 or SARI_RS14355 | -
Hydrolysis of Glycyl-L-glutamine | Glycyl-L-glutamine + H2O <=> L-glutamine + Glycine | cytosol | 3.4.11.23 | SARI_RS13030 or SARI_RS14825 or SARI_RS02275 or SARI_RS09120 or SARI_RS12600 or SARI_RS01580 or SARI_RS14355 | -
Hydrolysis of Glycyl-L-glutamate | Glycyl-L-glutamate + H2O <=> L-glutamate + Glycine | cytosol | 3.4.11.23 | SARI_RS13030 or SARI_RS14825 or SARI_RS02275 or SARI_RS09120 or SARI_RS12600 or SARI_RS01580 or SARI_RS14355 | -
Hydrolysis of Glycylleucine | Glycylleucine + H2O <=> Glycine + L-leucine | cytosol | 3.4.11.2 | SARI_RS13030 or SARI_RS14825 or SARI_RS02275 or SARI_RS09120 or SARI_RS12600 or SARI_RS01580 or SARI_RS14355 | -
Hydrolysis of Glycylphenylalanine | Glycylphenylalanine + H2O <=> Glycine + L-phenylalanine | cytosol | 3.4.11.2 | SARI_RS13030 or SARI_RS14825 or SARI_RS02275 or SARI_RS09120 or SARI_RS12600 or SARI_RS01580 or SARI_RS14355 | -
Hydrolysis of Prolylglycine | Glycylproline + H2O <=> Glycine + L-proline | cytosol | 3.4.13.18 | SARI_RS13030 or SARI_RS14825 or SARI_RS02275 or SARI_RS09120 or SARI_RS12600 or SARI_RS01580 or SARI_RS14355 | -
Hydrolysis of Glycyl-L-tyrosine | Glycyl-L-tyrosine + H2O <=> Glycine + L-tyrosine | cytosol | 3.4.11.23 | SARI_RS13030 or SARI_RS14825 or SARI_RS02275 or SARI_RS09120 or SARI_RS12600 or SARI_RS01580 or SARI_RS14355 | -
Gly-Cys aminopeptidase | Gly-Cys + H2O => L-cysteine + Glycine | cytosol | - | SARI_RS13030 or SARI_RS14825 or SARI_RS02275 or SARI_RS09120 or SARI_RS12600 or SARI_RS01580 or SARI_RS14355 | -